Pathway: Metabolic pathways - Lonchura striata (white-rumped munia) (part 11 of 14)
KEGG pathway lsr01100
Organism: Lonchura striata (white-rumped munia) (Eukaryotes > Animals > Birds > Passeriformes)
Projected from a reference pathway through KEGG orthologs, so not all of it need apply to this organism.

Further reactions
* N-Acylsphingosine <=> Sphingomyelin. Sphingomyelin + H2O <=> N-Acylsphingosine + Choline phosphate (R02541, EC 3.1.4.12). Catalysed by sphingomyelin phosphodiesterase: SMPD1 (110474971); sphingomyelin phosphodiesterase 2: SMPD2 (110473437); sphingomyelin phosphodiesterase 3: SMPD3 (110473018); sphingomyelin phosphodiesterase 4: SMPD4 (110481318); ectonucleotide pyrophosphatase/phosphodiesterase family member 7: ENPP7 (110472470).
* N-Acylsphingosine <=> Galactosylceramide. Galactosylceramide + H2O <=> D-Galactose + N-Acylsphingosine (R03617, EC 3.2.1.46). Catalysed by galactosylceramidase: GALC.
* Galactosylceramide <=> GM4. Galactosylceramide + N-Acetylneuraminate <=> GM4 + H2O (R04018, EC 3.2.1.18). Catalysed by sialidase-2/3/4: NEU3 (110477860), NEU2 (110478044), NEU4 (110478637).
* Galactosylceramide <=> Sulfatide. Sulfatide + H2O <=> Galactosylceramide + Sulfate (R04856, EC 3.1.6.8). Catalysed by arylsulfatase A: 110483488, ARSA (110484329).
* N-Acylsphingosine <=> Ceramide 1-phosphate. Ceramide 1-phosphate + H2O <=> N-Acylsphingosine + Orthophosphate (R06522, EC 3.1.3.4). Catalysed by phospholipid phosphatase: PLPP1, PLPP2, PLPP3; sphingosine-1-phosphate phosphatase 1: SGPP1; sphingosine-1-phosphate phosphotase 2: SGPP2.
* N-Acylsphingosine <=> Sphingomyelin. N-Acylsphingosine + Phosphatidylcholine <=> Sphingomyelin + 1,2-Diacyl-sn-glycerol (R08969, EC 2.7.8.27). Catalysed by sphingomyelin synthase / ceramide phosphoethanolamine synthase / phosphatidylethanolamine phospholipase C: SGMS2 (110468007), SGMS1 (110474021).
* S-(Hydroxymethyl)glutathione <=> S-Formylglutathione. S-(Hydroxymethyl)glutathione + NAD+ <=> S-Formylglutathione + NADH + H+ (R06983, EC 1.1.1.284). Catalysed by S-(hydroxymethyl)glutathione dehydrogenase / alcohol dehydrogenase: 110481579.
* S-Formylglutathione <=> Formate. S-Formylglutathione + H2O <=> Formate + Glutathione (R00527, EC 3.1.2.12). Catalysed by S-formylglutathione hydrolase: ESD (110469568).
* (GlcNAc)2 (Man)5 (Asn)1 <=> (GlcNAc)3 (Man)5 (Asn)1. UDP-N-acetyl-D-glucosamine + G00012 <=> UDP + G00013 (R05983, EC 2.4.1.101). Catalysed by alpha-1,3-mannosyl-glycoprotein beta-1,2-N-acetylglucosaminyltransferase: MGAT1 (110482925).
* (GalNAc)2 (GlcA)1 (S)2 <=> DWA-2. G12336 + H2O <=> DWA-2 + N-Acetylgalactosamine 4-sulfate (R07825, EC 3.2.1.35). Catalysed by hyaluronoglucosaminidase: HYAL1, HYAL2, HYAL3, 110483505, SPAM1.
* Molybdoenzyme molybdenum cofactor <=> Thio-molybdenum cofactor. Molybdoenzyme molybdenum cofactor + L-Cysteine + Reduced acceptor + H+ <=> Thio-molybdenum cofactor + L-Alanine + H2O + Acceptor (R11583, EC 2.8.1.9). Catalysed by molybdenum cofactor sulfurtransferase: MOCOS (110469724).
* Dopamine <=> 3,4-Dihydroxyphenylacetaldehyde. Dopamine + H2O + Oxygen <=> 3,4-Dihydroxyphenylacetaldehyde + Ammonia + Hydrogen peroxide (R04300, EC 1.4.3.21, 1.4.3.4). Catalysed by monoamine oxidase: 110474872, MAOB; primary-amine oxidase: 110471837.
* Dopamine <=> 3-Methoxytyramine. S-Adenosyl-L-methionine + Dopamine <=> S-Adenosyl-L-homocysteine + 3-Methoxytyramine (R04301, EC 2.1.1.6). Catalysed by catechol O-methyltransferase: 110473115, COMT (110478096).
* 3-Methoxytyramine <=> 3-Methoxy-4-hydroxyphenylacetaldehyde. 3-Methoxytyramine + H2O + Oxygen <=> 3-Methoxy-4-hydroxyphenylacetaldehyde + Hydrogen peroxide + Ammonia (R04890, EC 1.4.3.4). Catalysed by monoamine oxidase: 110474872, MAOB.
* 3-Methoxy-4-hydroxyphenylacetaldehyde <=> Homovanillate. 3-Methoxy-4-hydroxyphenylacetaldehyde + NAD+ + H2O <=> Homovanillate + NADH + H+ (R04888, EC 1.2.1.5). Catalysed by aldehyde dehydrogenase (NAD(P)+): 110485004.
* Homovanillate <=> 3,4-Dihydroxyphenylacetate. S-Adenosyl-L-methionine + 3,4-Dihydroxyphenylacetate <=> S-Adenosyl-L-homocysteine + Homovanillate (R03304, EC 2.1.1.6). Catalysed by catechol O-methyltransferase: 110473115, COMT.
* 3-Methoxy-4-hydroxyphenylacetaldehyde <=> Homovanillate. 3-Methoxy-4-hydroxyphenylacetaldehyde + NADP+ + H2O <=> Homovanillate + NADPH + H+ (R04889, EC 1.2.1.5). Catalysed by aldehyde dehydrogenase (NAD(P)+): 110485004.
* gamma-L-Glutamyl-L-cysteine <=> 5-Oxoproline + L-Cysteine (R02743, EC 4.3.2.9). Catalysed by gamma-glutamylcyclotransferase: GGCT (110468221).
* 5-Oxoproline <=> L-Glutamate. ATP + 5-Oxoproline + 2 H2O <=> ADP + Orthophosphate + L-Glutamate (R00251, EC 3.5.2.9). Catalysed by 5-oxoprolinase (ATP-hydrolysing): OPLAH (110481824).
* Propanoate <=> Propanoyl-CoA. ATP + Propanoate + CoA <=> AMP + Diphosphate + Propanoyl-CoA (R00925, EC 6.2.1.1, 6.2.1.17). Catalysed by acetyl-CoA synthetase: ACSS1, ACSS2; propionyl-CoA synthetase: ACSS3 (110469377).
* D-Tagatose 6-phosphate <=> D-Tagatose 1,6-bisphosphate. D-Tagatose 6-phosphate + ATP <=> D-Tagatose 1,6-bisphosphate + ADP (R03236, EC 2.7.1.11). Catalysed by 6-phosphofructokinase 1: PFKP, PFKL, PFKM.
* D-Tagatose 6-phosphate <=> D-Tagatose 1,6-bisphosphate. CTP + D-Tagatose 6-phosphate <=> CDP + D-Tagatose 1,6-bisphosphate (R03237, EC 2.7.1.11). Catalysed by 6-phosphofructokinase 1: PFKP, PFKL, PFKM.
* D-Tagatose 6-phosphate <=> D-Tagatose 1,6-bisphosphate. UTP + D-Tagatose 6-phosphate <=> UDP + D-Tagatose 1,6-bisphosphate (R03238, EC 2.7.1.11). Catalysed by 6-phosphofructokinase 1: PFKP, PFKL, PFKM.
* D-Tagatose 6-phosphate <=> D-Tagatose 1,6-bisphosphate. ITP + D-Tagatose 6-phosphate <=> IDP + D-Tagatose 1,6-bisphosphate (R03239, EC 2.7.1.11). Catalysed by 6-phosphofructokinase 1: PFKP, PFKL, PFKM.
* D-myo-Inositol 1,4,5-trisphosphate <=> 1D-myo-Inositol 1,4-bisphosphate. D-myo-Inositol 1,4,5-trisphosphate + H2O <=> 1D-myo-Inositol 1,4-bisphosphate + Orthophosphate (R03394, EC 3.1.3.56). Catalysed by inositol polyphosphate 5-phosphatase INPP5A: INPP5A; inositol polyphosphate 5-phosphatase INPP5J/K: INPP5J, INPP5K.
* 1D-myo-Inositol 1,4-bisphosphate <=> myo-Inositol 4-phosphate. 1D-myo-Inositol 1,4-bisphosphate + H2O <=> myo-Inositol 4-phosphate + Orthophosphate (R03393, EC 3.1.3.57). Catalysed by inositol polyphosphate 1-phosphatase: INPP1.
* myo-Inositol 4-phosphate <=> myo-Inositol. myo-Inositol 4-phosphate + H2O <=> myo-Inositol + Orthophosphate (R01186, EC 3.1.3.25). Catalysed by myo-inositol-1(or 4)-monophosphatase: IMPA2, IMPA1.
* D-myo-Inositol 1,4,5-trisphosphate <=> 1D-myo-Inositol 1,3,4,5-tetrakisphosphate. 1D-myo-Inositol 1,3,4,5-tetrakisphosphate + H2O <=> D-myo-Inositol 1,4,5-trisphosphate + Orthophosphate (R03434, EC 3.1.3.62). Catalysed by multiple inositol-polyphosphate phosphatase / 2,3-bisphosphoglycerate 3-phosphatase: MINPP1.
* 1D-myo-Inositol 1,3,4,5-tetrakisphosphate <=> 1D-myo-Inositol 1,3,4-trisphosphate. ATP + 1D-myo-Inositol 1,3,4-trisphosphate <=> ADP + 1D-myo-Inositol 1,3,4,5-tetrakisphosphate (R03428, EC 2.7.1.159). Catalysed by inositol-1,3,4-trisphosphate 5/6-kinase / inositol-tetrakisphosphate 1-kinase: ITPK1.
* D-myo-Inositol 1,4,5-trisphosphate <=> 1D-myo-Inositol 1,4,5,6-tetrakisphosphate. ATP + D-myo-Inositol 1,4,5-trisphosphate <=> ADP + 1D-myo-Inositol 1,4,5,6-tetrakisphosphate (R05800, EC 2.7.1.151). Catalysed by inositol-polyphosphate multikinase: IPMK.
* 1D-myo-Inositol 1,4,5,6-tetrakisphosphate <=> 1D-myo-Inositol 1,3,4,5,6-pentakisphosphate. ATP + 1D-myo-Inositol 1,4,5,6-tetrakisphosphate <=> ADP + 1D-myo-Inositol 1,3,4,5,6-pentakisphosphate (R05801, EC 2.7.1.151). Catalysed by inositol-polyphosphate multikinase: IPMK.
* Putrescine <=> 4-Aminobutyraldehyde. Putrescine + Oxygen + H2O <=> 4-Aminobutyraldehyde + Ammonia + Hydrogen peroxide (R01151, EC 1.4.3.22). Catalysed by diamine oxidase: AOC1.
* 4-Aminobutyraldehyde <=> 4-Aminobutanoate. 4-Aminobutyraldehyde + NADP+ + H2O <=> 4-Aminobutanoate + NADPH + H+ (R01986, EC 1.2.1.3). Catalysed by aldehyde dehydrogenase (NAD+): ALDH2, ALDH16A1; aldehyde dehydrogenase family 9 member A1: ALDH9A1; aldehyde dehydrogenase family 7 member A1: ALDH7A1.
* 4-Aminobutyraldehyde <=> 4-Aminobutanoate. 4-Aminobutyraldehyde + NAD+ + H2O <=> 4-Aminobutanoate + NADH + H+ (R02549, EC 1.2.1.3). Catalysed by aldehyde dehydrogenase (NAD+): ALDH2, ALDH16A1; aldehyde dehydrogenase family 9 member A1: ALDH9A1; aldehyde dehydrogenase family 7 member A1: ALDH7A1.
* N-Methylputrescine <=> 1-Methylpyrrolinium. N-Methylputrescine + Oxygen + H+ <=> 1-Methylpyrrolinium + Hydrogen peroxide + Ammonia (R04027, EC 1.4.3.21). Catalysed by primary-amine oxidase: 110471837.
* Putrescine <=> N-Acetylputrescine. Acetyl-CoA + Putrescine <=> CoA + N-Acetylputrescine (R01154, EC 2.3.1.57). Catalysed by diamine N-acetyltransferase: SAT1 (110483241).
* Spermidine <=> Spermine. S-Adenosylmethioninamine + Spermidine <=> 5'-Methylthioadenosine + Spermine (R02869, EC 2.5.1.22). Catalysed by spermine synthase: SMS (110483279).
* 5-Hydroxy-L-tryptophan <=> 5-Hydroxy-N-formylkynurenine. 5-Hydroxy-L-tryptophan + Oxygen <=> 5-Hydroxy-N-formylkynurenine (R02702, EC 1.13.11.52). Catalysed by indoleamine 2,3-dioxygenase: IDO2.
* 5-Hydroxy-N-formylkynurenine <=> 5-Hydroxykynurenine. 5-Hydroxy-N-formylkynurenine + H2O <=> 5-Hydroxykynurenine + Formate (R04911, EC 3.5.1.9). Catalysed by arylformamidase: AFMID.
* L-Noradrenaline <=> 3,4-Dihydroxymandelaldehyde. L-Noradrenaline + H2O + Oxygen <=> 3,4-Dihydroxymandelaldehyde + Ammonia + Hydrogen peroxide (R02532, EC 1.4.3.4). Catalysed by monoamine oxidase: 110474872, MAOB.
* 3,4-Dihydroxymandelaldehyde <=> L-Adrenaline. L-Adrenaline + H2O + Oxygen <=> 3,4-Dihydroxymandelaldehyde + Methylamine + Hydrogen peroxide (R02919, EC 1.4.3.4). Catalysed by monoamine oxidase: 110474872, MAOB.
* L-Adrenaline <=> L-Metanephrine. S-Adenosyl-L-methionine + L-Adrenaline <=> S-Adenosyl-L-homocysteine + L-Metanephrine (R02920, EC 2.1.1.6). Catalysed by catechol O-methyltransferase: 110473115, COMT.
* L-Metanephrine <=> 3-Methoxy-4-hydroxyphenylglycolaldehyde. L-Metanephrine + H2O + Oxygen <=> 3-Methoxy-4-hydroxyphenylglycolaldehyde + Hydrogen peroxide + Methylamine (R04894, EC 1.4.3.4). Catalysed by monoamine oxidase: 110474872, MAOB.
* 3-Methoxy-4-hydroxyphenylglycolaldehyde <=> 3-Methoxy-4-hydroxymandelate. 3-Methoxy-4-hydroxyphenylglycolaldehyde + NAD+ + H2O <=> 3-Methoxy-4-hydroxymandelate + NADH + H+ (R04891, EC 1.2.1.5). Catalysed by aldehyde dehydrogenase (NAD(P)+): 110485004.
* 3-Methoxy-4-hydroxyphenylglycolaldehyde <=> 3-Methoxy-4-hydroxymandelate. 3-Methoxy-4-hydroxyphenylglycolaldehyde + NADP+ + H2O <=> 3-Methoxy-4-hydroxymandelate + NADPH + H+ (R04892, EC 1.2.1.5). Catalysed by aldehyde dehydrogenase (NAD(P)+): 110485004.
* 3,4-Dihydroxymandelaldehyde <=> 3,4-Dihydroxyphenylethyleneglycol. 3,4-Dihydroxyphenylethyleneglycol + NAD+ <=> 3,4-Dihydroxymandelaldehyde + NADH + H+ (R04880, EC 1.1.1.1). Catalysed by S-(hydroxymethyl)glutathione dehydrogenase / alcohol dehydrogenase: 110481579; alcohol dehydrogenase 1/7: 110481578, 110481580.
* 3,4-Dihydroxyphenylethyleneglycol <=> 3-Methoxy-4-hydroxyphenylethyleneglycol. S-Adenosyl-L-methionine + 3,4-Dihydroxyphenylethyleneglycol <=> S-Adenosyl-L-homocysteine + 3-Methoxy-4-hydroxyphenylethyleneglycol (R04881, EC 2.1.1.6). Catalysed by catechol O-methyltransferase: 110473115, COMT.
* 3,4-Dihydroxymandelaldehyde <=> 3,4-Dihydroxymandelate. 3,4-Dihydroxymandelaldehyde + NAD+ + H2O <=> 3,4-Dihydroxymandelate + NADH + H+ (R04882, EC 1.2.1.5). Catalysed by aldehyde dehydrogenase (NAD(P)+): 110485004.
* 3,4-Dihydroxymandelate <=> 3-Methoxy-4-hydroxymandelate. S-Adenosyl-L-methionine + 3,4-Dihydroxymandelate <=> S-Adenosyl-L-homocysteine + 3-Methoxy-4-hydroxymandelate (R04887, EC 2.1.1.6). Catalysed by catechol O-methyltransferase: 110473115, COMT.
* 3,4-Dihydroxymandelaldehyde <=> 3,4-Dihydroxymandelate. 3,4-Dihydroxymandelaldehyde + NADP+ + H2O <=> 3,4-Dihydroxymandelate + NADPH + H+ (R04883, EC 1.2.1.5). Catalysed by aldehyde dehydrogenase (NAD(P)+): 110485004.
* L-Noradrenaline <=> L-Normetanephrine. S-Adenosyl-L-methionine + L-Noradrenaline <=> S-Adenosyl-L-homocysteine + L-Normetanephrine (R02534, EC 2.1.1.6). Catalysed by catechol O-methyltransferase: 110473115, COMT.
* L-Normetanephrine <=> 3-Methoxy-4-hydroxyphenylglycolaldehyde. L-Normetanephrine + H2O + Oxygen <=> 3-Methoxy-4-hydroxyphenylglycolaldehyde + Ammonia + Hydrogen peroxide (R04893, EC 1.4.3.4). Catalysed by monoamine oxidase: 110474872, MAOB.
* L-Glutamate 5-semialdehyde <=> L-Glutamate. L-Glutamate 5-semialdehyde + NAD+ + H2O <=> L-Glutamate + NADH + H+ (R00245, EC 1.2.1.88). Catalysed by 1-pyrroline-5-carboxylate dehydrogenase: ALDH4A1.
* 3'-Phosphoadenylyl sulfate <=> Adenylyl sulfate. 3'-Phosphoadenylyl sulfate + H2O <=> Adenylyl sulfate + Orthophosphate (R00508, EC 3.1.3.7). Catalysed by 3'(2'), 5'-bisphosphate nucleotidase: BPNT1 (110479485); Golgi-resident PAP phosphatase: BPNT2 (110484755).
* D-Galactose <=> Galactitol. D-Galactose + NADH + H+ <=> Galactitol + NAD+ (R01093, EC 1.1.1.21). Catalysed by aldehyde reductase: 110482584, 110482585, 110482590, 110482617, 110482638.
* D-Galactose <=> Galactitol. D-Galactose + NADPH + H+ <=> Galactitol + NADP+ (R01095, EC 1.1.1.21). Catalysed by aldehyde reductase: 110482584, 110482585, 110482590, 110482617, 110482638.
* UDP-alpha-D-galactose <=> Lactose. UDP-alpha-D-galactose + D-Glucose <=> UDP + Lactose (R00503, EC 2.4.1.22). Catalysed by beta-1,4-galactosyltransferase 1: B4GALT1; beta-1,4-galactosyltransferase 2: B4GALT2.
* Lactose <=> alpha-D-Glucose + D-Galactose. Lactose + H2O <=> alpha-D-Glucose + D-Galactose (R01678, EC 3.2.1.108, 3.2.1.23). Catalysed by lactase-phlorizin hydrolase: LCT (110480639); beta-galactosidase: GLB1.
* Raffinose <=> Sucrose. Raffinose + H2O <=> D-Galactose + Sucrose (R01103, EC 3.2.1.22). Catalysed by alpha-galactosidase: GLA (110472638).
* Melibiose <=> D-Glucose. Melibiose + H2O <=> D-Galactose + D-Glucose (R01101, EC 3.2.1.22). Catalysed by alpha-galactosidase: GLA.
* D-Gal alpha 1->6D-Gal alpha 1->6D-Glucose <=> D-Galactose. D-Gal alpha 1->6D-Gal alpha 1->6D-Glucose + H2O <=> D-Galactose + Melibiose (R05549, EC 3.2.1.22). Catalysed by alpha-galactosidase: GLA.
* Raffinose <=> Stachyose. Stachyose + H2O <=> Raffinose + D-Galactose (R03634, EC 3.2.1.22). Catalysed by alpha-galactosidase: GLA.
* 1-Alkyl-2-acylglycerol <=> 1-Alkyl-2-acylglycerophosphoethanolamine. CDP-ethanolamine + 1-Alkyl-2-acylglycerol <=> CMP + 1-Alkyl-2-acylglycerophosphoethanolamine (R06364, EC 2.7.8.1). Catalysed by ethanolaminephosphotransferase: 110473756, SELENOI; choline/ethanolamine phosphotransferase: CEPT1.
* sn-Glycerol 3-phosphate <=> Glycerone phosphate. sn-Glycerol 3-phosphate + NAD+ <=> Glycerone phosphate + NADH + H+ (R00842, EC 1.1.1.8). Catalysed by glycerol-3-phosphate dehydrogenase (NAD+): GPD1L (110468205), 110468278, GPD1 (110478542).
* sn-Glycerol 3-phosphate <=> Glycerol. ATP + Glycerol <=> ADP + sn-Glycerol 3-phosphate (R00847, EC 2.7.1.30). Catalysed by glycerol kinase: GK (110483251).
* sn-Glycerol 3-phosphate <=> Glycerone phosphate. sn-Glycerol 3-phosphate + FAD <=> Glycerone phosphate + FADH2 (R00848, EC 1.1.5.3). Catalysed by glycerol-3-phosphate dehydrogenase: GPD2 (110482782).
* Acylglycerone phosphate <=> O-Alkylglycerone phosphate. Acylglycerone phosphate + Long-chain alcohol <=> O-Alkylglycerone phosphate + Long-chain acid anion (R04311, EC 2.5.1.26). Catalysed by alkyldihydroxyacetonephosphate synthase: AGPS (110482919).
* 1-Alkyl-2-acetyl-sn-glycerol <=> 2-Acetyl-1-alkyl-sn-glycero-3-phosphocholine. CDP-choline + 1-Alkyl-2-acetyl-sn-glycerol <=> CMP + 2-Acetyl-1-alkyl-sn-glycero-3-phosphocholine (R04321, EC 2.7.8.2). Catalysed by diacylglycerol cholinephosphotransferase: CHPT1; choline/ethanolamine phosphotransferase: CEPT1.
* 2-Acetyl-1-alkyl-sn-glycero-3-phosphocholine <=> 1-Organyl-2-lyso-sn-glycero-3-phosphocholine. Acetyl-CoA + 1-Organyl-2-lyso-sn-glycero-3-phosphocholine <=> CoA + 2-Acetyl-1-alkyl-sn-glycero-3-phosphocholine (R03437, EC 2.3.1.67). Catalysed by lysophosphatidylcholine acyltransferase / lyso-PAF acetyltransferase: LPCAT1 (110469713), LPCAT2 (110484404).
* 1-Organyl-2-lyso-sn-glycero-3-phosphocholine <=> 1-Radyl-2-acyl-sn-glycero-3-phosphocholine. Acyl-CoA + 1-Organyl-2-lyso-sn-glycero-3-phosphocholine <=> CoA + 1-Radyl-2-acyl-sn-glycero-3-phosphocholine (R03438, EC 2.3.1.23). Catalysed by lysophosphatidylcholine acyltransferase / lyso-PAF acetyltransferase: LPCAT1, LPCAT2.
* 1-Organyl-2-lyso-sn-glycero-3-phosphocholine <=> 1-Radyl-2-acyl-sn-glycero-3-phosphocholine. 1-Radyl-2-acyl-sn-glycero-3-phosphocholine + H2O <=> 1-Organyl-2-lyso-sn-glycero-3-phosphocholine + Carboxylate (R07387, EC 3.1.1.4). Catalysed by secretory phospholipase A2: PLA2G12A, 110472281, 110472282, 110472283, PLA2G3, PLA2G10, PLA2G12B, 110480792, PLA2G1B, PROCA1; phospholipase B1, membrane-associated: PLB1; cytosolic phospholipase A2: PLA2G4A, PLA2G4B, 110472153, 110472154, 110472155, 110472156, 110472157, 110472158, 110472159, 110472160; calcium-independent phospholipase A2: PLA2G6.
* 2-Acetyl-1-alkyl-sn-glycero-3-phosphocholine <=> 1-Organyl-2-lyso-sn-glycero-3-phosphocholine. 2-Acetyl-1-alkyl-sn-glycero-3-phosphocholine + H2O <=> 1-Organyl-2-lyso-sn-glycero-3-phosphocholine + Acetate (R04452, EC 3.1.1.47). Catalysed by platelet-activating factor acetylhydrolase: PLA2G7 (110470250); platelet-activating factor acetylhydrolase IB subunit alpha: PAFAH1B1 (110471967); platelet-activating factor acetylhydrolase IB subunit beta/gamma: PAFAH1B2 (110470415).
* 1,2-Diacyl-sn-glycerol <=> Phosphatidate. ATP + 1,2-Diacyl-sn-glycerol <=> ADP + Phosphatidate (R02240, EC 2.7.1.107). Catalysed by diacylglycerol kinase (ATP): DGKH (110470862), DGKZ (110472077), DGKQ (110474035), DGKB (110474702), DGKD (110478048), 110478653, DGKK (110480096), DGKI (110482624), DGKE (110484623).
* N-Acetyl-D-glucosamine 6-phosphate <=> D-Glucosamine 6-phosphate. N-Acetyl-D-glucosamine 6-phosphate + H2O <=> D-Glucosamine 6-phosphate + Acetate (R02059, EC 3.5.1.25). Catalysed by N-acetylglucosamine-6-phosphate deacetylase: AMDHD2 (110470179).
* cis-4-Hydroxy-D-proline <=> 1-Pyrroline-4-hydroxy-2-carboxylate. cis-4-Hydroxy-D-proline + Oxygen <=> 1-Pyrroline-4-hydroxy-2-carboxylate + Hydrogen peroxide (R04221, EC 1.4.3.3). Catalysed by D-amino-acid oxidase: DAO.
* 3-(Methylthio)propanoate <=> 1,2-Dihydroxy-5-(methylthio)pent-1-en-3-one. 1,2-Dihydroxy-5-(methylthio)pent-1-en-3-one + Oxygen <=> 3-(Methylthio)propanoate + Formate + CO (R07363, EC 1.13.11.53). Catalysed by 1,2-dihydroxy-3-keto-5-methylthiopentene dioxygenase: ADI1.
* Ethylene oxide <=> Ethylene glycol. Ethylene oxide + H2O <=> Ethylene glycol (R05842, EC 3.3.2.10). Catalysed by soluble epoxide hydrolase / lipid-phosphate phosphatase: EPHX2 (110477399).
* Phytic acid <=> 1-Diphosinositol pentakisphosphate. ATP + Phytic acid <=> ADP + 1-Diphosinositol pentakisphosphate (R05799, EC 2.7.4.24). Catalysed by inositol-hexakisphosphate/diphosphoinositol-pentakisphosphate 1-kinase: PPIP5K1 (110476677), PPIP5K2 (110477848).
* 1-Diphosinositol pentakisphosphate <=> 1D-myo-Inositol 1,5-bis(diphosphate) 2,3,4,6-tetrakisphosphate. ATP + 1-Diphosinositol pentakisphosphate <=> ADP + 1D-myo-Inositol 1,5-bis(diphosphate) 2,3,4,6-tetrakisphosphate (R10548, EC 2.7.4.21). Catalysed by inositol-hexakisphosphate 5-kinase: IP6K1 (110469933), IP6K2 (110471616), IP6K3 (110477151).
* Phytic acid <=> 5-PP-InsP5. ATP + Phytic acid <=> ADP + 5-PP-InsP5 (R09087, EC 2.7.4.21). Catalysed by inositol-hexakisphosphate 5-kinase: IP6K1, IP6K2, IP6K3.
* 5-PP-InsP5 <=> 1D-myo-Inositol 1,5-bis(diphosphate) 2,3,4,6-tetrakisphosphate. ATP + 5-PP-InsP5 <=> ADP + 1D-myo-Inositol 1,5-bis(diphosphate) 2,3,4,6-tetrakisphosphate (R08964, EC 2.7.4.24). Catalysed by inositol-hexakisphosphate/diphosphoinositol-pentakisphosphate 1-kinase: PPIP5K1, PPIP5K2.
* Calcidiol <=> Secalciferol. Calcidiol + 2 Reduced adrenal ferredoxin + 2 H+ + Oxygen <=> Secalciferol + 2 Oxidized adrenal ferredoxin + H2O (R09516, EC 1.14.15.16). Catalysed by vitamin D3 24-hydroxylase: CYP24A1 (110472394).
* Calcitriol <=> Calcitetrol. Calcitriol + 2 Reduced adrenal ferredoxin + 2 H+ + Oxygen <=> Calcitetrol + 2 Oxidized adrenal ferredoxin + H2O (R09515, EC 1.14.15.16). Catalysed by vitamin D3 24-hydroxylase: CYP24A1.
* 1-Acylglycerol <=> 1-Acyl-sn-glycerol 3-phosphate. ATP + 1-Acylglycerol <=> ADP + 1-Acyl-sn-glycerol 3-phosphate (R02757, EC 2.7.1.94). Catalysed by acylglycerol kinase: AGK (110482626).
* 1-Acylglycerol <=> 1,2-Diacyl-sn-glycerol. Acyl-CoA + 1-Acylglycerol <=> CoA + 1,2-Diacyl-sn-glycerol (R03755, EC 2.3.1.22). Catalysed by 2-acylglycerol O-acyltransferase 3: 116184728; 2-acylglycerol O-acyltransferase 2: MOGAT2 (110471659); 2-acylglycerol O-acyltransferase 1: MOGAT1 (110483629).
* 1-Acylglycerol <=> 1,2-Diacyl-sn-glycerol. 2,3-Dehydroacyl-CoA + 1-Acylglycerol <=> CoA + 1,2-Diacyl-sn-glycerol (R03756, EC 2.3.1.22). Catalysed by 2-acylglycerol O-acyltransferase 3: 116184728; 2-acylglycerol O-acyltransferase 2: MOGAT2; 2-acylglycerol O-acyltransferase 1: MOGAT1.
* Lactosylceramide <=> Globotriaosylceramide. H2O + Globotriaosylceramide <=> D-Galactose + Lactosylceramide (R05961, EC 3.2.1.22). Catalysed by alpha-galactosidase: GLA.
* Globotriaosylceramide <=> Globoside. H2O + Globoside <=> N-Acetyl-D-galactosamine + Globotriaosylceramide (R05963, EC 3.2.1.52). Catalysed by hexosaminidase: HEXB, HEXA.
* Globoside <=> Galactosylgloboside. UDP-D-galactose + Globoside <=> UDP + Galactosylgloboside (R05964, EC 2.4.1.-). Catalysed by beta-1,3-galactosyltransferase 5: B3GALT5.
* Galactosylgloboside <=> Monosialylgalactosylgloboside. CMP-N-acetylneuraminate + Galactosylgloboside <=> CMP + Monosialylgalactosylgloboside (R05967, EC 2.4.3.2). Catalysed by beta-galactoside alpha-2,3-sialyltransferase (sialyltransferase 4A): ST3GAL1; beta-galactoside alpha-2,3-sialyltransferase (sialyltransferase 4B): ST3GAL2.
* Monosialylgalactosylgloboside <=> V3(NeuAc)2-Gb5Cer. Monosialylgalactosylgloboside + CMP-N-acetylneuraminate <=> V3(NeuAc)2-Gb5Cer + CMP (R13175, EC 2.4.3.8). Catalysed by alpha-N-acetylneuraminate alpha-2,8-sialyltransferase (sialyltransferase 8A): ST8SIA1.
* Globoside <=> IV4-alpha-Gal-Gb4Cer. UDP-D-galactose + Globoside <=> UDP + IV4-alpha-Gal-Gb4Cer (R11376, EC 2.4.1.228). Catalysed by lactosylceramide 4-alpha-galactosyltransferase: A4GALT.
* IV4-alpha-Gal-Gb4Cer <=> NORint. UDP-N-acetyl-D-galactosamine + IV4-alpha-Gal-Gb4Cer <=> UDP + NORint (R11379, EC 2.4.1.79). Catalysed by galactosylgalactosylglucosylceramide beta-D-acetylgalactosaminyltransferase: B3GALNT1.
* NORint <=> NOR2 antigen. UDP-D-galactose + NORint <=> UDP + NOR2 antigen (R11377, EC 2.4.1.228). Catalysed by lactosylceramide 4-alpha-galactosyltransferase: A4GALT.
* GM3 <=> GM2. UDP-N-acetyl-D-galactosamine + GM3 <=> UDP + GM2 (R05939, EC 2.4.1.92). Catalysed by (N-Acetylneuraminyl)-galactosylglucosylceramide N-acetylgalactosaminyltransferase: B4GALNT1 (110481834).
* GM1 <=> GD1a. CMP-N-acetylneuraminate + GM1 <=> CMP + GD1a (R05942, EC 2.4.3.2). Catalysed by beta-galactoside alpha-2,3-sialyltransferase (sialyltransferase 4A): ST3GAL1; beta-galactoside alpha-2,3-sialyltransferase (sialyltransferase 4B): ST3GAL2.
* GD1a <=> GT1a. CMP-N-acetylneuraminate + GD1a <=> CMP + GT1a (R05943, EC 2.4.3.-). Catalysed by alpha-N-acetyl-neuraminate alpha-2,8-sialyltransferase (sialyltransferase 8E): ST8SIA5.
* GM2 <=> GM1. GM1 + H2O <=> GM2 + D-Galactose (R06010, EC 3.2.1.23). Catalysed by beta-galactosidase: GLB1.
* GM3 <=> GM2. GM2 + H2O <=> GM3 + N-Acetyl-D-galactosamine (R06004, EC 3.2.1.52). Catalysed by hexosaminidase: HEXB, HEXA.
* GD3 <=> GD2. UDP-N-acetyl-D-galactosamine + GD3 <=> UDP + GD2 (R05946, EC 2.4.1.92). Catalysed by (N-Acetylneuraminyl)-galactosylglucosylceramide N-acetylgalactosaminyltransferase: B4GALNT1.
* GD1b <=> GT1b. CMP-N-acetylneuraminate + GD1b <=> CMP + GT1b (R05949, EC 2.4.3.2). Catalysed by beta-galactoside alpha-2,3-sialyltransferase (sialyltransferase 4A): ST3GAL1; beta-galactoside alpha-2,3-sialyltransferase (sialyltransferase 4B): ST3GAL2.
* GT1b <=> GQ1b. CMP-N-acetylneuraminate + GT1b <=> CMP + GQ1b (R05950, EC 2.4.99.-). Catalysed by alpha-N-acetyl-neuraminate alpha-2,8-sialyltransferase (sialyltransferase 8E): ST8SIA5.
* GT3 <=> GT2. UDP-N-acetyl-D-galactosamine + GT3 <=> UDP + GT2 (R05952, EC 2.4.1.92). Catalysed by (N-Acetylneuraminyl)-galactosylglucosylceramide N-acetylgalactosaminyltransferase: B4GALNT1.
* Choline phosphate <=> Choline. Choline phosphate + H2O <=> Choline + Orthophosphate (R06871, EC 3.1.3.75). Catalysed by phosphoethanolamine/phosphocholine phosphatase: PHOSPHO1 (110474784).
* Phosphatidylethanolamine <=> Phosphatidate. Phosphatidylethanolamine + H2O <=> Ethanolamine + Phosphatidate (R02051, EC 3.1.4.4). Catalysed by phospholipase D1/2: PLD1; phospholipase D3/4: PLD4, PLD3.
* Phosphatidylethanolamine <=> Phosphatidylserine. Phosphatidylethanolamine + L-Serine <=> Phosphatidylserine + Ethanolamine (R07376, EC 2.7.8.29). Catalysed by phosphatidylserine synthase 2: PTDSS2 (110484969).
* CDP-diacylglycerol <=> Phosphatidylglycerophosphate. CDP-diacylglycerol + sn-Glycerol 3-phosphate <=> CMP + Phosphatidylglycerophosphate (R01801, EC 2.7.8.5). Catalysed by CDP-diacylglycerol---glycerol-3-phosphate 3-phosphatidyltransferase: PGS1 (110472467).
* CDP-diacylglycerol + Phosphatidylglycerol <=> Cardiolipin. Phosphatidylglycerol + CDP-diacylglycerol <=> Cardiolipin + CMP (R02030, EC 2.7.8.41). Catalysed by cardiolipin synthase (CMP-forming): CRLS1 (110474868).
* D-Glucose 6-phosphate <=> D-Glucose. ATP + D-Glucose <=> ADP + D-Glucose 6-phosphate (R00299, EC 2.7.1.1, 2.7.1.2). Catalysed by hexokinase: 110469886, 110469887, HK3, 110478627; glucokinase: GCK.
* D-Glucose 6-phosphate <=> D-Glucose. D-Glucose 6-phosphate + H2O <=> D-Glucose + Orthophosphate (R00303, EC 3.1.3.9). Catalysed by glucose-6-phosphatase: G6PC1, G6PC2, G6PC3.
* D-Glucose 6-phosphate <=> D-Fructose 6-phosphate (R00771, EC 5.3.1.9). Catalysed by glucose-6-phosphate isomerase: GPI.
* D-Glucose 6-phosphate <=> 1D-myo-Inositol 3-phosphate (R07324, EC 5.5.1.4). Catalysed by myo-inositol-1-phosphate synthase: ISYNA1 (110478456).
* D-Ornithine <=> 5-Amino-2-oxopentanoic acid. D-Ornithine + H2O + Oxygen <=> 5-Amino-2-oxopentanoic acid + Ammonia + Hydrogen peroxide (R02457, EC 1.4.3.3). Catalysed by D-amino-acid oxidase: DAO.
* Lactosylceramide <=> Glucosylceramide. Lactosylceramide + H2O <=> Glucosylceramide + D-Galactose (R03355, EC 3.2.1.23). Catalysed by beta-galactosidase: GLB1.
* Lactosylceramide <=> GA2. UDP-N-acetyl-D-galactosamine + Lactosylceramide <=> UDP + GA2 (R05938, EC 2.4.1.92). Catalysed by (N-Acetylneuraminyl)-galactosylglucosylceramide N-acetylgalactosaminyltransferase: B4GALNT1.
* Asialo-GM1 <=> GM1b. CMP-N-acetylneuraminate + Asialo-GM1 <=> CMP + GM1b (R05957, EC 2.4.3.2). Catalysed by beta-galactoside alpha-2,3-sialyltransferase (sialyltransferase 4A): ST3GAL1; beta-galactoside alpha-2,3-sialyltransferase (sialyltransferase 4B): ST3GAL2.
* GM1b <=> GD1c. CMP-N-acetylneuraminate + GM1b <=> CMP + GD1c (R05958). Catalysed by alpha-N-acetyl-neuraminate alpha-2,8-sialyltransferase (sialyltransferase 8E): ST8SIA5.
* Lactosylceramide <=> Lactosylceramide sulfate. 3'-Phosphoadenylyl sulfate + Lactosylceramide <=> Adenosine 3',5'-bisphosphate + Lactosylceramide sulfate (R12960, EC 2.8.2.11). Catalysed by galactosylceramide sulfotransferase: GAL3ST1.
